Nucleotide sugar metabolism in Helicobacter pylori HP250BSi
Subsystem of AGORA2 Helicobacter pylori HP250BSi, a genome-scale metabolic model of Helicobacter pylori HP250BSi, version 2.01. It holds 4 reactions and 3 genes.
Reactions are grouped by the subsystem they have in other AGORA2 strains.

- D-Glucose 1-phosphate + GTP + H+ -> GDP-glucose + Diphosphate in the cytoplasm. GTP:alpha-D-glucose-1-phosphate guanylyltransferase, encoded by WP_001949873.1 or HMPREF1447_RS03815.
- dTTP + D-Glucose 1-phosphate + H+ -> dTDP-glucose(2-) + Diphosphate in the cytoplasm. Glucose-1-Phosphate Thymidylyltransferase (EC 2.7.7.24), no gene assigned.
- dTDP-glucose(2-) -> dTDP-4-dehydro-6-deoxy-alpha-D-glucose(2-) + H2O in the cytoplasm. DTDPglucose 4, 6-Dehydratase (EC 4.2.1.46), no gene assigned.
- L-glutamate + UDP-4-ketopentose <-> 2-Oxoglutarate + UDP-4-amino-4-deoxy-L-arabinose in the cytoplasm. UDP-4-amino-4-deoxy-L-arabinose--oxoglutarate aminotransferase, encoded by WP_001949190.1.